One subsystem of SRR9219846.asm1 (Gibbons-Lab/2021_microbiome_course_data), a genome-scale metabolic model of an organism or community that the file does not name: 5 reactions and 3 genes.
The model file names no subsystems; reactions are grouped by the subsystem or pathway that their identifiers have in BiGG, VMH, KEGG or MetaCyc, so a group may be only a fragment of its pathway.

- Homogentisate + O2 => 4 Maleylacetoacetate + H+ in the cytosol. Homogentisateoxygen 1 2 oxidoreductase  decyclizing (EC 1.13.11.5), no gene assigned.
- 4 Maleylacetoacetate => 4 Fumarylacetoacetate in the cytosol. Maleylacetoacetate isomerase (EC 5.2.1.2), encoded by k141_213_3.
- 4 Fumarylacetoacetate + H2O => Acetoacetate + Fumarate + H+ in the cytosol. Fumarylacetoacetase (EC 3.7.1.2), no gene assigned.
- 2-Hydroxyhepta-2-4-dienedioate <=> 2-Oxohept-3-ene-1,7-dioate in the cytosol. 2-hydroxyhepta-2,4-diene-1,7-dioate isomerase, encoded by k141_23_11.
- 2-Oxohept-3-ene-1,7-dioate + H2O => 2,4-Dihydroxyhept-2-enedioate in the cytosol. 2-oxo-hept-3-ene-1,7-dioate hydratase (EC 4.2.1.-), encoded by k141_224_9.

Subsystem: Tyrosine metabolism